Nitrogen metabolism in Xenorhabdus nematophila (strain ATCC 19061 / DSM 3370 / LMG 1036 / NCIB 9965 / AN6)
Subsystem of Path2Models BMID000000141223, a genome-scale metabolic model of Xenorhabdus nematophila (strain ATCC 19061 / DSM 3370 / LMG 1036 / NCIB 9965 / AN6). It holds 15 reactions and 21 genes.
The model assigns no subsystems; reactions are grouped by the KEGG pathway of their KEGG reaction, so a group may be only a fragment of its pathway. Arrows are two-way because the pipeline did not curate directions.

1. L-Glutamate:ammonia ligase (ADP-forming) (MNXR32767_i), EC 6.3.1.2
   H(+) + L-glutamine zwitterion + ADP + phosphate ⇌ NH4(+) + ATP + L-glutamate  (intracellular)
   Genes: glnA [XNC1_4409] or glsB [XNC1_3122] or MetaCyc_GHY4_4385_MONOMER

2. L-Glutamate:NADP+ oxidoreductase (transaminating) (MNXR31609_i), EC 1.4.1.13
   H(+) + 2-oxoglutarate + L-glutamine zwitterion + NADPH ⇌ NADP(+) + 2 L-glutamate  (intracellular)
   Genes: gltB [XNC1_4168] or XNC1_RS17650 [XNC1_4169] or XNC1_RS06800 [XNC1_1585] or XNC1_RS09085 [XNC1_2154] or gdhA [XNC1_4451] or MetaCyc_GHY4_4149_MONOMER or MetaCyc_GHY4_4150_MONOMER

3. L-glutamate:NAD+ oxidoreductase (transaminating) (MNXR31608_i), EC 1.4.1.14
   H(+) + NADH(2-) + 2-oxoglutarate + L-glutamine zwitterion ⇌ NAD(+) + 2 L-glutamate  (intracellular)
   Genes: gltB [XNC1_4168] or XNC1_RS17650 [XNC1_4169] or XNC1_RS06800 [XNC1_1585] or XNC1_RS09085 [XNC1_2154] or gdhA [XNC1_4451]

4. L-Glutamate:NADP+ oxidoreductase (deaminating) (MNXR33333_i), EC 1.4.1.13, 1.4.1.2, 1.4.1.3, 1.4.1.4
   H2O + NADP(+) + L-glutamate ⇌ H(+) + NH4(+) + 2-oxoglutarate + NADPH  (intracellular)
   Genes: gdhA [XNC1_4451] or XNC1_RS06800 [XNC1_1585] or XNC1_RS09085 [XNC1_2154] or gltB [XNC1_4168] or XNC1_RS17650 [XNC1_4169] or MetaCyc_GHY4_4149_MONOMER or MetaCyc_GHY4_4150_MONOMER or MetaCyc_GHY4_4427_MONOMER

5. L-glutamate:NAD+ oxidoreductase (deaminating) (MNXR32818_i), EC 1.4.1.2, 1.4.1.3, 1.4.1.4
   H2O + NAD(+) + L-glutamate ⇌ H(+) + NADH(2-) + NH4(+) + 2-oxoglutarate  (intracellular)
   Genes: gdhA [XNC1_4451] or XNC1_RS06800 [XNC1_1585] or XNC1_RS09085 [XNC1_2154] or gltB [XNC1_4168] or XNC1_RS17650 [XNC1_4169]

6. NIRBD-RXN.c (MNXR55793_i), EC 1.6.6.-, 1.7.1.4
   5 H(+) + 3 NADH(2-) + nitrite ⇌ NH4(+) + 2 H2O + 3 NAD(+)  (intracellular)
   Genes: nirB [XNC1_3907] or nirD [XNC1_3908]

7. Nitrite reductase (NAD(P)H) (MNXR55794_i), EC 1.7.1.4
   5 H(+) + nitrite + 3 NADPH ⇌ NH4(+) + 2 H2O + 3 NADP(+)  (intracellular)
   Genes: nirB [XNC1_3907] or nirD [XNC1_3908] or MetaCyc_GHY4_3881_MONOMER or MetaCyc_GHY4_3882_MONOMER

8. Reduced flavodoxin:dinitrogen oxidoreductase (ATP-hydrolysing) (MNXR59798_i), EC 1.19.6.1
   H2O + ATP + 6 a reduced flavodoxin + dinitrogen ⇌ 2 NH4(+) + 6 an oxidized flavodoxin + ADP + phosphate  (intracellular)
   Genes: fldA [XNC1_1361]

9. reduced ferredoxin:dinitrogen oxidoreductase (ATP-hydrolysing) (MNXR56267_i), EC 1.18.6.1
   8 H(+) + 8 reduced ferredoxin + 16 H2O + 16 ATP + dinitrogen ⇌ 2 NH4(+) + 8 oxidized ferredoxin + 16 ADP + 16 phosphate + H2  (intracellular)
   Genes: fldA [XNC1_1361]

10. Ammonia:ferredoxin oxidoreductase (MNXR56716_i), EC 1.7.7.1
   7 H(+) + nitrite + 6 reduced ferredoxin ⇌ NH4(+) + 6 oxidized ferredoxin + 2 H2O  (intracellular)
   Genes: nirB [XNC1_3907] or nirD [XNC1_3908]

11. ammonia:ferricytochrome-c oxidoreductase (MNXR16264_i), EC 1.7.2.2
   6 H(+) + nitrite + 6 ferrocytochrome c ⇌ NH4(+) + 2 H2O + 6 ferricytochrome c  (intracellular)
   Genes: nirB [XNC1_3907] or nirD [XNC1_3908]

12. carbamate hydro-lyase (MNXR8788_i), EC 3.5.1.110, 4.2.1.104
   2 H(+) + carbamate ⇌ CO(2) + NH4(+)  (intracellular)

13. carbonate hydro-lyase (carbon-dioxide-forming) (MNXR2856_i), EC 1.6.5.4, 4.2.1.1
   H(+) + bicarbonate ⇌ CO(2) + H2O  (intracellular)
   Genes: can [XNC1_0910] or XNC1_RS11685 [XNC1_2800] or MetaCyc_GHY4_2791_MONOMER

14. Cyanate C-N-lyase (MNXR8787_i), EC 4.2.1.104
   H(+) + CO(2) + carbamate ⇌ H(+) + isocyanic acid + bicarbonate  (intracellular)
   Genes: cynS [XNC1_4202]

15. Nitrile aminohydrolase (MNXR14622_i), EC 3.5.5.1, 3.5.5.2, 3.5.5.5, 3.5.5.7
   2 H2O + a nitrile ⇌ NH4(+) + fatty acid anion  (intracellular)
   Genes: MetaCyc_GHY4_2120_MONOMER